Microbial metabolism in diverse environments - Pseudomonas promysalinigenes (part 1 of 2)
KEGG pathway pprg01120
Organism: Pseudomonas promysalinigenes (Prokaryotes > Bacteria > other Gammaproteobacteria > Pseudomonas)
Derived from the reference map by orthology, which does not show that the pathway is active here.
Only part of this genome's gene assignments is listed here.
Class: Pathway map

## Pentose phosphate pathway (Pentose phosphate cycle) (module M00004, complete in this genome)
1. beta-D-Glucose 6-phosphate <=> D-Glucono-1,5-lactone 6-phosphate. beta-D-Glucose 6-phosphate + NADP+ <=> D-Glucono-1,5-lactone 6-phosphate + NADPH + H+ (R02736, EC 1.1.1.363, 1.1.1.49). Catalysed by glucose-6-phosphate 1-dehydrogenase: zwf (HU725_008555), zwf (HU725_018110), zwf (HU725_022615). Alternatively: beta-D-Glucose 6-phosphate + NAD+ <=> D-Glucono-1,5-lactone 6-phosphate + NADH + H+ (R10907, EC 1.1.1.363). Catalysed by glucose-6-phosphate 1-dehydrogenase: zwf.
2. D-Glucono-1,5-lactone 6-phosphate <=> 6-Phospho-D-gluconate. D-Glucono-1,5-lactone 6-phosphate + H2O <=> 6-Phospho-D-gluconate (R02035, EC 3.1.1.31). Catalysed by 6-phosphogluconolactonase: pgl (HU725_018105).
3. 6-Phospho-D-gluconate <=> D-Ribulose 5-phosphate. 6-Phospho-D-gluconate + NADP+ <=> D-Ribulose 5-phosphate + CO2 + NADPH + H+ (R01528, EC 1.1.1.44). Catalysed by 6-phosphogluconate dehydrogenase: gnd (HU725_008550). Alternatively: 6-Phospho-D-gluconate + NAD+ <=> D-Ribulose 5-phosphate + CO2 + NADH + H+ (R10221, EC 1.1.1.343). Catalysed by 6-phosphogluconate dehydrogenase: gnd.
4. D-Ribulose 5-phosphate <=> D-Xylulose 5-phosphate (R01529, EC 5.1.3.1). Catalysed by ribulose-phosphate 3-epimerase: rpe (HU725_002075).
5. From the product of step 3: D-Ribulose 5-phosphate <=> D-Ribose 5-phosphate. D-Ribose 5-phosphate <=> D-Ribulose 5-phosphate (R01056, EC 5.3.1.6). Catalysed by ribose 5-phosphate isomerase A: rpiA (HU725_021745).
6. D-Ribose 5-phosphate + D-Xylulose 5-phosphate <=> Sedoheptulose 7-phosphate + D-Glyceraldehyde 3-phosphate. Sedoheptulose 7-phosphate + D-Glyceraldehyde 3-phosphate <=> D-Ribose 5-phosphate + D-Xylulose 5-phosphate (R01641, EC 2.2.1.1). Catalysed by transketolase: tkt (HU725_020835).
7. Sedoheptulose 7-phosphate + D-Glyceraldehyde 3-phosphate <=> D-Erythrose 4-phosphate + D-Fructose 6-phosphate (R08575, EC 2.2.1.2). Catalysed by transaldolase: tal (HU725_007775).
8. D-Erythrose 4-phosphate + D-Xylulose 5-phosphate <=> D-Fructose 6-phosphate + D-Glyceraldehyde 3-phosphate. D-Fructose 6-phosphate + D-Glyceraldehyde 3-phosphate <=> D-Erythrose 4-phosphate + D-Xylulose 5-phosphate (R01067, EC 2.2.1.1). Catalysed by transketolase: tkt.
9. D-Fructose 6-phosphate <=> alpha-D-Glucose 6-phosphate. alpha-D-Glucose 6-phosphate <=> D-Fructose 6-phosphate (R13199, EC 5.3.1.9). Catalysed by glucose-6-phosphate isomerase: pgi (HU725_003405).
10. alpha-D-Glucose 6-phosphate <=> beta-D-Glucose 6-phosphate (R02739, EC 5.3.1.9). Catalysed by glucose-6-phosphate isomerase: pgi.

## Lysine degradation, bacteria, L-lysine => glutarate => succinate/acetyl-CoA (module M00957, complete in this genome)
1. L-Lysine <=> 5-Aminopentanamide. L-Lysine + Oxygen <=> 5-Aminopentanamide + CO2 + H2O (R00449, EC 1.13.12.2). Catalysed by lysine 2-monooxygenase: HU725_001910.
2. 5-Aminopentanamide <=> 5-Aminopentanoate. 5-Aminopentanamide + H2O <=> 5-Aminopentanoate + Ammonia (R02273, EC 3.5.1.30). Catalysed by 5-aminopentanamidase: HU725_001905.
3. 5-Aminopentanoate <=> 5-Oxopentanoate. 5-Aminopentanoate + 2-Oxoglutarate <=> 5-Oxopentanoate + L-Glutamate (R02274, EC 2.6.1.48). Catalysed by 5-aminovalerate/4-aminobutyrate aminotransferase: gabT (HU725_000970).
4. 5-Oxopentanoate <=> Glutarate. 5-Oxopentanoate + NAD+ + H2O <=> Glutarate + NADH + H+ (R02401, EC 1.2.1.20). Catalysed by succinate-semialdehyde dehydrogenase / glutarate-semialdehyde dehydrogenase: gabD (HU725_000965).
5. Glutarate + 2-Oxoglutarate <=> (S)-2-Hydroxyglutarate + Succinate. Reaction R12216.
6. (S)-2-Hydroxyglutarate <=> 2-Oxoglutarate. Reaction R12217.
7. From the product of step 4: Glutarate <=> Glutaryl-CoA. Glutarate + Succinyl-CoA <=> Glutaryl-CoA + Succinate (R13035, EC 2.8.3.-). Catalysed by glutaryl-CoA transferase: HU725_000565.
8. Glutaryl-CoA <=> Crotonoyl-CoA. Glutaryl-CoA + Electron-transferring flavoprotein <=> Crotonoyl-CoA + Reduced electron-transferring flavoprotein + CO2 (R02488, EC 1.3.8.6). Catalysed by glutaryl-CoA dehydrogenase: HU725_000560.
9. Crotonoyl-CoA <=> (S)-3-Hydroxybutanoyl-CoA. (S)-3-Hydroxybutanoyl-CoA <=> Crotonoyl-CoA + H2O (R03026, EC 4.2.1.17). Catalysed by enoyl-CoA hydratase: HU725_014825; 3-hydroxyacyl-CoA dehydrogenase / enoyl-CoA hydratase / 3-hydroxybutyryl-CoA epimerase / enoyl-CoA isomerase: fadB (HU725_007620).
10. (S)-3-Hydroxybutanoyl-CoA <=> Acetoacetyl-CoA. (S)-3-Hydroxybutanoyl-CoA + NAD+ <=> Acetoacetyl-CoA + NADH + H+ (R01975, EC 1.1.1.35). Catalysed by 3-hydroxyacyl-CoA dehydrogenase / enoyl-CoA hydratase / 3-hydroxybutyryl-CoA epimerase / enoyl-CoA isomerase: fadB.
11. Acetoacetyl-CoA <=> Acetyl-CoA. 2 Acetyl-CoA <=> CoA + Acetoacetyl-CoA (R00238, EC 2.3.1.16, 2.3.1.9). Catalysed by acetyl-CoA C-acetyltransferase: HU725_003765, HU725_009525, HU725_014835, HU725_019955; acetyl-CoA acyltransferase: fadA (HU725_007625).

## Methylcitrate cycle (module M00982, complete in this genome)
1. Oxaloacetate + Propanoyl-CoA <=> 2-Methylcitrate. 2-Methylcitrate + CoA <=> Propanoyl-CoA + Oxaloacetate + H2O (R00931, EC 2.3.3.5). Catalysed by 2-methylcitrate synthase: prpC (HU725_008280).
2. 2-Methylcitrate <=> 2-Methyl-trans-aconitate. 2-Methylcitrate <=> 2-Methyl-trans-aconitate + H2O (R11263, EC 4.2.1.117). Catalysed by 2-methylcitrate dehydratase (2-methyl-trans-aconitate forming): acnD (HU725_008285).
3. 2-Methyl-trans-aconitate <=> (Z)-But-2-ene-1,2,3-tricarboxylate (R11264, EC 5.3.3.-). Catalysed by 2-methylaconitate isomerase: prpF (HU725_008290).
4. (Z)-But-2-ene-1,2,3-tricarboxylate <=> (2S,3R)-3-Hydroxybutane-1,2,3-tricarboxylate. (2S,3R)-3-Hydroxybutane-1,2,3-tricarboxylate <=> (Z)-But-2-ene-1,2,3-tricarboxylate + H2O (R04425, EC 4.2.1.99). Catalysed by aconitate hydratase 2 / 2-methylisocitrate dehydratase: acnB (HU725_008295); aconitate hydratase A / 2-methylisocitrate dehydratase: acnA (HU725_007510).
5. (2S,3R)-3-Hydroxybutane-1,2,3-tricarboxylate <=> Succinate. (2S,3R)-3-Hydroxybutane-1,2,3-tricarboxylate <=> Pyruvate + Succinate (R00409, EC 4.1.3.30). Catalysed by isocitrate/methylisocitrate lyase: aceA (HU725_014515); methylisocitrate lyase: prpB (HU725_008275).
6. Succinate <=> Fumarate. Quinone + Succinate <=> Hydroquinone + Fumarate (R02164, EC 1.3.5.1). Catalysed by succinate dehydrogenase flavoprotein subunit: sdhA (HU725_015125); succinate dehydrogenase cytochrome b subunit: sdhC (HU725_015135); succinate dehydrogenase membrane anchor subunit: sdhD (HU725_015130).
7. Fumarate <=> (S)-Malate. Reaction R01082.
8. (S)-Malate <=> Oxaloacetate. (S)-Malate + Quinone <=> Oxaloacetate + Hydroquinone (R00361, EC 1.1.5.4). Catalysed by malate dehydrogenase (quinone): mqo (HU725_016990), mqo (HU725_019215).

## Assimilatory sulfate reduction, sulfate => H2S (module M00176, complete in this genome)
1. Sulfate <=> Adenylyl sulfate. ATP + Sulfate <=> Diphosphate + Adenylyl sulfate (R00529, EC 2.7.7.4). Catalysed by bifunctional enzyme CysN/CysC: cysN (HU725_004165); sulfate adenylyltransferase subunit 2: cysD (HU725_004160).
2. Adenylyl sulfate <=> 3'-Phosphoadenylyl sulfate. ATP + Adenylyl sulfate <=> ADP + 3'-Phosphoadenylyl sulfate (R00509, EC 2.7.1.25). Catalysed by bifunctional enzyme CysN/CysC: cysN.
3. 3'-Phosphoadenylyl sulfate <=> Sulfite. Reaction R02021.
4. Sulfite <=> Hydrogen sulfide. Reaction R00858 or R00859.

## Reductive pentose phosphate cycle (Calvin cycle) (module M00165, partly present)
1. CO2 + D-Ribulose 1,5-bisphosphate <=> 3-Phospho-D-glycerate. Reaction R00024.
2. 3-Phospho-D-glycerate <=> 3-Phospho-D-glyceroyl phosphate. Reaction R01512.
3. 3-Phospho-D-glyceroyl phosphate <=> D-Glyceraldehyde 3-phosphate. D-Glyceraldehyde 3-phosphate + Orthophosphate + NAD+ <=> 3-Phospho-D-glyceroyl phosphate + NADH + H+ (R01061, EC 1.2.1.12). Catalysed by glyceraldehyde 3-phosphate dehydrogenase (phosphorylating): HU725_007685, gap (HU725_018175).
4. D-Glyceraldehyde 3-phosphate <=> Glycerone phosphate (R01015, EC 5.3.1.1). Catalysed by triosephosphate isomerase (TIM): tpiA (HU725_003320).
5. D-Glyceraldehyde 3-phosphate + Glycerone phosphate <=> D-Fructose 1,6-bisphosphate. D-Fructose 1,6-bisphosphate <=> Glycerone phosphate + D-Glyceraldehyde 3-phosphate (R01068, EC 4.1.2.13). Catalysed by fructose-bisphosphate aldolase, class II: fba (HU725_020810).
6. D-Fructose 1,6-bisphosphate <=> D-Fructose 6-phosphate. Reaction R00762.
7. D-Fructose 6-phosphate + D-Glyceraldehyde 3-phosphate <=> D-Erythrose 4-phosphate + D-Xylulose 5-phosphate. Reaction R01067 (tkt), as in step 8 of module M00004.
8. D-Erythrose 4-phosphate + Glycerone phosphate <=> Sedoheptulose 1,7-bisphosphate. Sedoheptulose 1,7-bisphosphate <=> Glycerone phosphate + D-Erythrose 4-phosphate (R01829, EC 4.1.2.13). Catalysed by fructose-bisphosphate aldolase, class II: fba.
9. From the product of step 7: D-Erythrose 4-phosphate + D-Fructose 6-phosphate <=> Sedoheptulose 7-phosphate + D-Glyceraldehyde 3-phosphate. Reaction R08575 (tal), as in step 7 of module M00004.
10. From the product of step 8: Sedoheptulose 1,7-bisphosphate <=> Sedoheptulose 7-phosphate. Reaction R01845.
11. Sedoheptulose 7-phosphate + D-Glyceraldehyde 3-phosphate <=> D-Ribose 5-phosphate + D-Xylulose 5-phosphate. Reaction R01641 (tkt), as in step 6 of module M00004.
12. D-Ribose 5-phosphate <=> D-Ribulose 5-phosphate. Reaction R01056 (rpiA), as in step 5 of module M00004.
13. From the product of step 11: D-Xylulose 5-phosphate <=> D-Ribulose 5-phosphate. Reaction R01529 (rpe), as in step 4 of module M00004.
14. D-Ribulose 5-phosphate <=> D-Ribulose 1,5-bisphosphate. Reaction R01523.

## Lysine degradation, bacteria, L-lysine => D-lysine => succinate (module M00960, partly present)
1. L-Lysine <=> D-Lysine (R00460, EC 5.1.1.10). Catalysed by amino-acid racemase: HU725_012150.
2. D-Lysine <=> 6-Amino-2-oxohexanoate (R13034). Catalysed by D-lysine oxidase: HU725_011775.
3. 6-Amino-2-oxohexanoate => Delta1-Piperideine-2-carboxylate. 6-Amino-2-oxohexanoate <=> Delta1-Piperideine-2-carboxylate + H2O (R04175). Non-enzymatic.
4. Delta1-Piperideine-2-carboxylate <=> L-Pipecolate. L-Pipecolate + NADP+ <=> Delta1-Piperideine-2-carboxylate + NADPH + H+ (R02203, EC 1.5.1.21). Catalysed by delta1-piperideine-2-carboxylate reductase: HU725_011750.
5. L-Pipecolate <=> (S)-2,3,4,5-Tetrahydropyridine-2-carboxylate. (S)-2,3,4,5-Tetrahydropyridine-2-carboxylate <=> L-Pipecolate (R08414). Catalysed by L-pipecolate oxidase: HU725_022145.
6. (S)-2,3,4,5-Tetrahydropyridine-2-carboxylate => L-2-Aminoadipate 6-semialdehyde. Reaction R02317.
7. L-2-Aminoadipate 6-semialdehyde <=> L-2-Aminoadipate (R13037). Catalysed by L-aminoadipate-semialdehyde dehydrogenase: HU725_022150.
8. L-2-Aminoadipate <=> 2-Oxoadipate. L-2-Aminoadipate + 2-Oxoglutarate <=> 2-Oxoadipate + L-Glutamate (R01939, EC 2.6.1.39). Catalysed by 2-aminoadipate transaminase: HU725_014480.
9. 2-Oxoadipate <=> (R)-2-Hydroxyglutarate. 2-Oxoadipate + Oxygen <=> (R)-2-Hydroxyglutarate + CO2 (R13011, EC 1.13.11.93). Catalysed by 2-oxoadipate dioxygenase/decarboxylase: HU725_022160.
10. (R)-2-Hydroxyglutarate <=> 2-Oxoglutarate (R13036, EC 1.1.-.-). Catalysed by (R)-2-hydroxyglutarate dehydrogenase: HU725_016415.
11. 2-Oxoglutarate <=> Succinate. Reaction R12216.

## Further reactions
Acetyl-CoA <=> Malonyl-CoA. ATP + Acetyl-CoA + HCO3- <=> ADP + Orthophosphate + Malonyl-CoA (R00742, EC 6.4.1.2). Catalysed by acetyl-CoA carboxylase, biotin carboxylase subunit: accC (HU725_020065); acetyl-CoA carboxylase carboxyl transferase subunit alpha: accA (HU725_017520); acetyl-CoA carboxylase carboxyl transferase subunit beta: accD (HU725_007170); acetyl-CoA carboxylase biotin carboxyl carrier protein: accB (HU725_020060).
3-Hydroxypropionyl-CoA <=> Propenoyl-CoA. 3-Hydroxypropionyl-CoA <=> Propenoyl-CoA + H2O (R03045, EC 4.2.1.17). Catalysed by enoyl-CoA hydratase: HU725_014825; 3-hydroxyacyl-CoA dehydrogenase / enoyl-CoA hydratase / 3-hydroxybutyryl-CoA epimerase / enoyl-CoA isomerase: fadB.
Pyruvate <=> Phosphoenolpyruvate. ATP + Pyruvate + H2O <=> AMP + Phosphoenolpyruvate + Orthophosphate (R00199, EC 2.7.9.2). Catalysed by pyruvate, water dikinase: ppsA (HU725_007380).
Phosphoenolpyruvate <=> Oxaloacetate. Orthophosphate + Oxaloacetate <=> H2O + Phosphoenolpyruvate + CO2 (R00345, EC 4.1.1.31). Catalysed by phosphoenolpyruvate carboxylase: ppc (HU725_017745).
Pyruvate <=> Oxaloacetate. ATP + Pyruvate + HCO3- <=> ADP + Orthophosphate + Oxaloacetate (R00344, EC 6.4.1.1). Catalysed by pyruvate carboxylase subunit B: oadA (HU725_022590).
Succinate <=> Succinyl-CoA. ATP + Succinate + CoA <=> ADP + Orthophosphate + Succinyl-CoA (R00405, EC 6.2.1.5). Catalysed by succinyl-CoA synthetase alpha subunit: sucD (HU725_015095); succinyl-CoA synthetase beta subunit: sucC (HU725_015100).
Isocitrate <=> cis-Aconitate. Isocitrate <=> cis-Aconitate + H2O (R01900, EC 4.2.1.3). Catalysed by aconitate hydratase 2 / 2-methylisocitrate dehydratase: acnB; aconitate hydratase A / 2-methylisocitrate dehydratase: acnA.
cis-Aconitate <=> Citrate. Citrate <=> cis-Aconitate + H2O (R01325, EC 4.2.1.3). Catalysed by aconitate hydratase 2 / 2-methylisocitrate dehydratase: acnB; aconitate hydratase A / 2-methylisocitrate dehydratase: acnA.
Oxaloacetate + Acetyl-CoA <=> Citrate. Citrate + CoA <=> Acetyl-CoA + H2O + Oxaloacetate (R00351, EC 2.3.3.1, 2.3.3.5). Catalysed by citrate synthase: gltA (HU725_015140); 2-methylcitrate synthase: prpC.
2-Oxoglutarate <=> L-Glutamate. L-Glutamate + NADP+ + H2O <=> 2-Oxoglutarate + Ammonia + NADPH + H+ (R00248, EC 1.4.1.13, 1.4.1.4). Catalysed by glutamate dehydrogenase (NADP+): gdhA (HU725_019550); glutamate synthase (NADPH) large chain: gltB (HU725_021415).
L-Glutamate <=> L-threo-3-Methylaspartate. L-threo-3-Methylaspartate <=> L-Glutamate (R00262, EC 5.4.99.1). Catalysed by methylaspartate mutase epsilon subunit: HU725_012530.
Glycine <=> L-Serine. 5,10-Methylenetetrahydrofolate + Glycine + H2O <=> Tetrahydrofolate + L-Serine (R00945, EC 2.1.2.1). Catalysed by glycine hydroxymethyltransferase: HU725_001575.
Hydroxypyruvate <=> D-Glycerate. D-Glycerate + NAD+ <=> Hydroxypyruvate + NADH + H+ (R01388, EC 1.1.1.81). Catalysed by glyoxylate/hydroxypyruvate/2-ketogluconate reductase: HU725_003955.
2-Phospho-D-glycerate <=> Phosphoenolpyruvate. 2-Phospho-D-glycerate <=> Phosphoenolpyruvate + H2O (R00658, EC 4.2.1.11). Catalysed by enolase 1/2/3: eno (HU725_017505).
5-Carboxy-2-pentenoyl-CoA <=> (3S)-3-Hydroxyadipyl-CoA. 5-Carboxy-2-pentenoyl-CoA + H2O <=> (3S)-3-Hydroxyadipyl-CoA (R06942, EC 4.2.1.17). Catalysed by enoyl-CoA hydratase: HU725_014825; 3-hydroxyacyl-CoA dehydrogenase / enoyl-CoA hydratase / 3-hydroxybutyryl-CoA epimerase / enoyl-CoA isomerase: fadB.
(3S)-3-Hydroxyadipyl-CoA <=> 3-Oxoadipyl-CoA. (3S)-3-Hydroxyadipyl-CoA + NAD+ <=> 3-Oxoadipyl-CoA + NADH + H+ (R06941, EC 1.1.1.35). Catalysed by 3-hydroxyacyl-CoA dehydrogenase / enoyl-CoA hydratase / 3-hydroxybutyryl-CoA epimerase / enoyl-CoA isomerase: fadB.
3-Oxoadipyl-CoA <=> Succinyl-CoA. Succinyl-CoA + Acetyl-CoA <=> CoA + 3-Oxoadipyl-CoA (R00829, EC 2.3.1.16, 2.3.1.174). Catalysed by acetyl-CoA acyltransferase: fadA; 3-oxoadipyl-CoA thiolase: pcaF (HU725_004685).
Acetyl phosphate <=> Acetyl-CoA. Acetyl-CoA + Orthophosphate <=> CoA + Acetyl phosphate (R00230, EC 2.3.1.8). Catalysed by phosphate acetyltransferase: pta (HU725_019115).
10-Formyltetrahydrofolate <=> 5,10-Methenyltetrahydrofolate. 5,10-Methenyltetrahydrofolate + H2O <=> 10-Formyltetrahydrofolate + H+ (R01655, EC 3.5.4.9). Catalysed by methylenetetrahydrofolate dehydrogenase (NADP+) / methenyltetrahydrofolate cyclohydrolase: folD (HU725_007880), folD (HU725_009360), folD (HU725_013650).
5,10-Methenyltetrahydrofolate <=> 5,10-Methylenetetrahydrofolate. 5,10-Methylenetetrahydrofolate + NADP+ <=> 5,10-Methenyltetrahydrofolate + NADPH (R01220, EC 1.5.1.5). Catalysed by methylenetetrahydrofolate dehydrogenase (NADP+) / methenyltetrahydrofolate cyclohydrolase: folD.
5-Aminopentanal <=> 5-Aminopentanoate. 5-Aminopentanal + NAD+ + H2O <=> 5-Aminopentanoate + NADH + H+ (R12215, EC 1.2.1.19). Catalysed by aminobutyraldehyde dehydrogenase: HU725_017860.
4-Phospho-L-aspartate <=> L-Aspartate 4-semialdehyde. L-Aspartate 4-semialdehyde + Orthophosphate + NADP+ <=> 4-Phospho-L-aspartate + NADPH + H+ (R02291, EC 1.2.1.11). Catalysed by aspartate-semialdehyde dehydrogenase: HU725_001655, asd (HU725_007145).
L-Aspartate 4-semialdehyde <=> L-2,4-Diaminobutanoate. L-Glutamate + L-Aspartate 4-semialdehyde <=> 2-Oxoglutarate + L-2,4-Diaminobutanoate (R06977, EC 2.6.1.76). Catalysed by diaminobutyrate-2-oxoglutarate transaminase: HU725_015300.
3,4-Dihydroxyphenylacetate <=> 2-Hydroxy-5-carboxymethylmuconate semialdehyde. 3,4-Dihydroxyphenylacetate + Oxygen <=> 2-Hydroxy-5-carboxymethylmuconate semialdehyde (R03303, EC 1.13.11.15). Catalysed by 3,4-dihydroxyphenylacetate 2,3-dioxygenase: hpaD (HU725_013750).
2-Hydroxy-5-carboxymethylmuconate semialdehyde <=> 5-Carboxymethyl-2-hydroxymuconate. 2-Hydroxy-5-carboxymethylmuconate semialdehyde + NAD+ + H2O <=> 5-Carboxymethyl-2-hydroxymuconate + NADH + H+ (R04418, EC 1.2.1.60). Catalysed by 5-carboxymethyl-2-hydroxymuconic-semialdehyde dehydrogenase: hpaE (HU725_013745).
3-Oxopropanoate <=> Acetyl-CoA. 3-Oxopropanoate + CoA + NAD+ <=> Acetyl-CoA + CO2 + NADH + H+ (R00705, EC 1.2.1.18, 1.2.1.27). Catalysed by malonate-semialdehyde dehydrogenase (acetylating) / methylmalonate-semialdehyde dehydrogenase: HU725_003595.
3-Oxopropanoate <=> Acetyl-CoA. 3-Oxopropanoate + CoA + NADP+ <=> Acetyl-CoA + CO2 + NADPH + H+ (R00706, EC 1.2.1.18). Catalysed by malonate-semialdehyde dehydrogenase (acetylating) / methylmalonate-semialdehyde dehydrogenase: HU725_003595.
6-Phospho-D-gluconate <=> 2-Dehydro-3-deoxy-6-phospho-D-gluconate. 6-Phospho-D-gluconate <=> 2-Dehydro-3-deoxy-6-phospho-D-gluconate + H2O (R02036, EC 4.2.1.12). Catalysed by phosphogluconate dehydratase: edd (HU725_018170).
2-Oxo-2,3-dihydrofuran-5-acetate <=> 3-Oxoadipate. 2-Oxo-2,3-dihydrofuran-5-acetate + H2O <=> 3-Oxoadipate (R02991, EC 3.1.1.24). Catalysed by 3-oxoadipate enol-lactonase: pcaD (HU725_004700).
3-(Methylthio)propanoyl-CoA <=> 3-(Methylthio)acryloyl-CoA. 3-(Methylthio)propanoyl-CoA + Acceptor <=> 3-(Methylthio)acryloyl-CoA + Reduced acceptor (R11130, EC 1.3.99.41). Catalysed by 3-(methylsulfanyl)propanoyl-CoA dehydrogenase: HU725_001840, HU725_001850.
Acetaldehyde <=> Acetate. Acetaldehyde + NADP+ + H2O <=> Acetate + NADPH + H+ (R00711, EC 1.2.1.-). Catalysed by aldehyde dehydrogenase: HU725_002715.
Glycolate <=> Glyoxylate. Glycolate + NADP+ <=> Glyoxylate + NADPH + H+ (R00465, EC 1.1.1.79). Catalysed by glyoxylate/hydroxypyruvate/2-ketogluconate reductase: HU725_003955.
Glycolate <=> Glyoxylate. Glycolate + Oxygen <=> Glyoxylate + Hydrogen peroxide (R00475, EC 1.1.3.15). Catalysed by glycolate dehydrogenase FAD-linked subunit: glcD (HU725_009635); glycolate dehydrogenase FAD-binding subunit: glcE (HU725_009630); glycolate dehydrogenase iron-sulfur subunit: glcF (HU725_009625).
Glycolate <=> Glyoxylate. Glycolate + Acceptor <=> Glyoxylate + Reduced acceptor (R00476, EC 1.1.99.14). Catalysed by glycolate dehydrogenase FAD-linked subunit: glcD; glycolate dehydrogenase FAD-binding subunit: glcE; glycolate dehydrogenase iron-sulfur subunit: glcF.
Fumarate + Acetoacetate <=> 4-Fumarylacetoacetate. Acetoacetate + Fumarate <=> 4-Fumarylacetoacetate + H2O (R01364, EC 3.7.1.2). Catalysed by fumarylacetoacetase: fahA (HU725_003870).
(S)-Malate <=> Glyoxylate. (S)-Malate + CoA <=> Acetyl-CoA + H2O + Glyoxylate (R00472, EC 2.3.3.9). Catalysed by malate synthase: HU725_001780.
Pyruvate <=> Phosphoenolpyruvate. ATP + Pyruvate <=> ADP + Phosphoenolpyruvate (R00200, EC 2.7.1.40). Catalysed by pyruvate kinase: pyk (HU725_004610), pyk (HU725_015680).
